Lactobacillus plantarum strain A6 (Tjmoutinho/Lactobacillus): genome-scale metabolic model of Lactiplantibacillus plantarum
File 1590.547.xml in the GitHub repository Tjmoutinho/Lactobacillus.

The model has 1112 reactions, 1150 metabolites and 660 genes. Metabolites by compartment: cytosol 1050, extracellular 100.
The model file names no subsystems; reactions are grouped by the subsystem or pathway that their identifiers have in BiGG, VMH, KEGG or MetaCyc, so a group may be only a fragment of its pathway.

Subsystems (reactions, genes):
- Reactions with no subsystem: 281, 242
- Transport: 108, 114
- Exchange and demand reactions: 101, 0
- Purine metabolism: 46, 42
- Pyrimidine metabolism: 42, 43
- Glycolysis / Gluconeogenesis: 22, 44
- Arginine and proline metabolism: 21, 17
- Glycine, serine and threonine metabolism: 21, 29
- Cysteine and methionine metabolism: 18, 19
- Fatty acid biosynthesis: 18, 5
- Porphyrin and chlorophyll metabolism: 17, 4
- Pentose phosphate pathway: 17, 25
- Phenylalanine, tyrosine and tryptophan biosynthesis: 16, 13
- Galactose metabolism: 15, 19
- Histidine metabolism: 15, 15
- Alanine, aspartate and glutamate metabolism: 14, 20
- Amino sugar and nucleotide sugar metabolism: 14, 15
- Pantothenate and CoA biosynthesis: 11, 8
- One carbon pool by folate: 11, 7
- Folate biosynthesis: 10, 8
- Pentose and glucuronate interconversions: 10, 15
- Glycerophospholipid metabolism: 10, 10
- Pyruvate metabolism: 10, 20
- Terpenoid backbone biosynthesis: 9, 12
- Starch and sucrose metabolism: 8, 13
- Propanoate metabolism: 8, 14
- Riboflavin metabolism: 8, 6
- Thiamine metabolism: 8, 7
- Glyoxylate and dicarboxylate metabolism: 8, 7
- Nicotinate and nicotinamide metabolism: 8, 10
- Peptidoglycan biosynthesis: 7, 5
- Streptomycin biosynthesis: 7, 8
- Lysine biosynthesis: 7, 4
- Vitamin B6 metabolism: 7, 4
- Fructose and mannose metabolism: 7, 8
- Naphthalene degradation: 7, 6
- Ubiquinone and other terpenoid-quinone biosynthesis: 7, 8
- Primary bile acid biosynthesis: 6, 4
- Anthocyanin biosynthesis: 6, 1
- Glutathione metabolism: 5, 5
- Sphingolipid metabolism: 4, 3
- beta-Alanine metabolism: 4, 4
- Atrazine degradation: 4, 3
- Retinol metabolism: 4, 6
- Carbon fixation in photosynthetic organisms: 4, 8
- Glycerolipid metabolism: 4, 9
- Methane metabolism: 3, 5
- Phenylalanine metabolism: 3, 4
- Phosphonate and phosphinate metabolism: 3, 3
- Taurine and hypotaurine metabolism: 3, 5
- Geraniol degradation: 3, 1
- Steroid biosynthesis: 3, 1
- Lysine degradation: 3, 2
- Aminobenzoate degradation: 3, 2
- Valine, leucine and isoleucine degradation: 3, 1
- superpathway of chorismate metabolism: 3, 2
- Drug metabolism - cytochrome P450: 3, 5
- Tryptophan metabolism: 3, 2
- D-Glutamine and D-glutamate metabolism: 3, 3
- Limonene and pinene degradation: 2, 1
- Ascorbate and aldarate metabolism: 2, 2
- Inositol phosphate metabolism: 2, 1
- Arachidonic acid metabolism: 2, 1
- Ether lipid metabolism: 2, 1
- Polycyclic aromatic hydrocarbon degradation: 2, 1
- Chloroalkane and chloroalkene degradation: 2, 5
- L-lysine biosynthesis V: 2, 2
- Fatty Acid Degradation: 2, 5
- D-Alanine metabolism: 2, 2
- Carotenoid biosynthesis: 2, 2
- Glycosphingolipid biosynthesis - ganglio series: 2, 2
- Benzoate degradation: 2, 1
- Zeatin biosynthesis: 2, 1
- Drug metabolism - other enzymes: 2, 2
- Tyrosine metabolism: 2, 10
- Biosynthesis of siderophore group nonribosomal peptides: 1, 1
- S-adenosyl-L-methionine cycle I: 1, 1
- superpathway of purines degradation in plants: 1, 1
- homospermidine biosynthesis: 1, 1
- (aminomethyl)phosphonate degradation: 1, 1
- Tropane, piperidine and pyridine alkaloid biosynthesis: 1, 1
- pyruvate fermentation to opines: 1, 1
- L-proline biosynthesis II (from arginine): 1, 3
- poly(ribitol phosphate) wall teichoic acid biosynthesis I (B. subtilis): 1, 1
- fructan biosynthesis: 1, 3
- glycerol degradation I: 1, 5
- citrate lyase activation: 1, 1
- Clavulanic acid biosynthesis: 1, 2
- Synthesis and degradation of ketone bodies: 1, 1
- 1,3-propanediol biosynthesis (engineered): 1, 1
- Lipoic acid metabolism: 1, 2
- succinoglycan biosynthesis: 1, 2
- Flavone and flavonol biosynthesis: 1, 2
- Butanoate metabolism: 1, 1
- rubber biosynthesis: 1, 1
- Nitrogen metabolism: 1, 1
- sophoraflavanone G biosynthesis: 1, 1
- galactitol degradation: 1, 2
- glycerol degradation V: 1, 4
- heterolactic fermentation: 1, 2
- ATP biosynthesis: 1, 4
- Citrate cycle (TCA cycle): 1, 1
- Lipopolysaccharide biosynthesis: 1, 1
- superpathway of methylglyoxal degradation: 1, 2
- aerobic respiration I (cytochrome c): 1, 1
- dibenzothiophene desulfurization: 1, 3
- lactose degradation II: 1, 1
- Cyanoamino acid metabolism: 1, 1
- ophiobolin F biosynthesis: 1, 3
- Metabolism of xenobiotics by cytochrome P450: 1, 5
- L-methionine salvage from L-homocysteine: 1, 1
- Sesquiterpenoid and triterpenoid biosynthesis: 1, 1
- Styrene degradation: 1, 1
- C5-Branched dibasic acid metabolism: 1, 1
- sedoheptulose bisphosphate bypass: 1, 3
- pentose phosphate pathway (oxidative branch) I: 1, 1
- superpathway of pentose and pentitol degradation: 1, 1
- L-leucine degradation I: 1, 0
- enterobacterial common antigen biosynthesis: 1, 0
- L-isoleucine degradation I: 1, 0
- superpathway of ergosterol biosynthesis I: 1, 0

Biomass reaction GramPositiveBiomass auto biomass: 41.2914 ATP + 0.00793966 NAD + 0.00793966 NADP + 0.00793966 CoA + 0.00793966 FAD + 0.00793966 Pyridoxal phosphate + 0.00793966 S-Adenosyl-L-methionine + 0.261005 L-Glutamate + 0.00793966 Heme + 0.00793966 Mn2+ + 0.409331 Glycine + 0.00793966 Zn2+ + 0.267561 L-Alanine + 0.0424026 GTP + 0.323695 L-Lysine + 0.148326 L-Aspartate + 0.00793966 GSH + 0.00793966 Sulfate + 0.193398 L-Arginine + 0.0261242 CTP + 0.261005 L-Glutamine + 0.216753 L-Serine + 0.00793966 TPP + 0.00793966 Cu2+ + 0.113498 L-Methionine + 0.0282247 UTP + 0.00793966 Ca2+ + 0.0544956 L-Tryptophan + 0.176189 L-Phenylalanine + 41.257 H+ + 0.11104 L-Tyrosine + 0.056954 L-Cysteine + 0.00793966 Tetrahydrofolate + 0.00793966 Cl- + 0.34746 L-Leucine + 0.0149694 dATP + 0.00793966 Putrescine + 0.0819482 L-Histidine + 0.161028 L-Proline + 0.148326 L-Asparagine + 0.00793966 Co2+ + 0.307716 L-Valine + 0.186842 L-Threonine + 0.00793966 Calomide + 0.00793966 10-Formyltetrahydrofolate + 0.00793966 K+ + 0.00793966 Riboflavin + 0.0119056 dGTP + 0.00793966 Mg + 0.00793966 Spermidine + 0.270429 L-Isoleucine + 0.00793966 5-Methyltetrahydrofolate + 0.0119056 dCTP + 0.0149694 TTP + 0.00793966 Siroheme + 0.00180606 Bactoprenyl diphosphate + 0.00793966 Fe2+ + 0.00793966 fe3 + 0.00180606 tcam + 0.00793966 ACP + 0.00793966 2-Demethylmenaquinone 8 + 0.00793966 Menaquinone 8 + 0.00858713 phosphatidylethanolamine dioctadecanoyl + 0.00858713 Phosphatidylglycerol dioctadecanoyl + 0.00793966 Ubiquinone-8 + 0.00180606 Peptidoglycan polymer (n subunits) + 0.00180606 glycerol teichoic acid (n=45), linked, unsubstituted + 0.00180606 glycerol teichoic acid (n=45), linked, D-ala substituted + 0.00180606 glycerol teichoic acid (n=45), linked, glucose substituted + 0.00858713 Diisoheptadecanoylphosphatidylethanolamine + 0.00858713 Dianteisoheptadecanoylphosphatidylethanolamine + 0.00858713 Diisoheptadecanoylphosphatidylglycerol + 0.00858713 Dianteisoheptadecanoylphosphatidylglycerol + 0.00180606 Stearoyllipoteichoic acid (n=24), linked, unsubstituted + 0.00180606 Isoheptadecanoyllipoteichoic acid (n=24), linked, unsubstituted + 0.00180606 Anteisoheptadecanoyllipoteichoic acid (n=24), linked, unsubstituted + 0.00180606 Stearoyllipoteichoic acid (n=24), linked, glucose substituted + 0.00180606 Isoheptadecanoyllipoteichoic acid (n=24), linked, glucose substituted + 0.00180606 Anteisoheptadecanoyllipoteichoic acid (n=24), linked, glucose substituted + 0.00180606 Stearoyllipoteichoic acid (n=24), linked, N-acetyl-D-glucosamine + 0.00180606 Isoheptadecanoyllipoteichoic acid (n=24), linked, N-acetyl-D-glucosamine + 0.00180606 Anteisoheptadecanoyllipoteichoic acid (n=24), linked, N-acetyl-D-glucosamine + 0.00180606 Stearoyllipoteichoic acid (n=24), linked, D-alanine substituted + 0.00180606 Isoheptadecanoyllipoteichoic acid (n=24), linked, D-alanine substituted + 0.00180606 Anteisoheptadecanoyllipoteichoic acid (n=24), linked, D-alanine substituted + 0.00858713 Stearoylcardiolipin (B. subtilis) + 0.00858713 Isoheptadecanoylcardiolipin (B. subtilis) + 0.00858713 Anteisoheptadecanoylcardiolipin (B. subtilis) + Protein biosynthesis + DNA replication + RNA transcription => 45.354 H2O + 41.257 ADP + 41.2491 Phosphate + 0.184896 PPi + 0.00793966 Dimethylbenzimidazole + 0.00793966 Cobinamide + Biomass + 0.00793966 apo-ACP + 0.00722423 Peptidoglycan polymer (n-1 subunits)